MetaCyc:guanosine ribonucleotides de novo biosynthesis in an organism or community that the file does not name
Subsystem of Model Exported from COBRA Toolbox (emilpaulitz/PCM), a genome-scale metabolic model of an organism or community that the file does not name. It holds 4 reactions and 2 genes.

- Adenosine 5-triphosphate + Guanosine diphosphate => Adenosine 5-diphosphate + Guanosine triphosphate in the chloroplast. ATP:GDP phosphotransferase (EC 2.7.4.6), encoded by ATZin9_5G61400.
- Adenosine 5-triphosphate + GMP <=> Adenosine 5-diphosphate + Guanosine diphosphate + 2 H+, proton in the chloroplast. ATP:GMP phosphotransferase (EC 2.7.4.8), encoded by At3g06200. Imported from aragem model, gpr from Uniprot
- H2O, water + NAD+ + H+, proton + Inosine 5-Monophosphate <=> NADH + Xanthosine 5'-phosphate in the chloroplast. IMP:NAD+ oxidoreductase (EC 1.1.1.205), no gene assigned. Evidence and GPR from Uniprot or BRENDA
- H2O, water + Adenosine 5-triphosphate + Glutamine + Xanthosine 5'-phosphate => Diphosphate, Pyrophosphate + Adenosine 5-monophosphate + Glutamate + 2 H+, proton + GMP in the chloroplast. xanthosine-5'-phosphate:L-glutamine amido-ligase (AMP-forming) (EC 6.3.5.2), no gene assigned. Evidence and GPR from Uniprot or BRENDA

Genes: ATZin9_5G61400, At3g06200